Model Exported from COBRA Toolbox (BioSystemsUM/merlinv4_paper): Zeatin biosynthesis
Organism: Toxoplasma gondii ME49
7 reactions and 2 genes.

- Dimethylallyl diphosphate + tRNA adenine <-> Diphosphate + tRNA containing 6-isopentenyladenosine in the unknownCompartment1. delta2-isopentenyl-diphosphate:tRNA isopentenyltransferase, encoded by TGME49_312520. Included by getKEGGModelForOrganism (using HMMs)
- AMP + Dimethylallyl diphosphate <-> Diphosphate + N6-(delta2-Isopentenyl)-adenosine 5'-monophosphate in the unknownCompartment1. 2-Isopentenyl-diphosphate:AMP delta2-isopentenyltransferase, encoded by TGME49_312520. Included by getKEGGModelForOrganism (using HMMs)
- Oxygen + [Reduced NADPH---hemoprotein reductase] + N6-(delta2-Isopentenyl)-adenosine 5'-monophosphate <-> H2O + [Oxidized NADPH---hemoprotein reductase] + trans-Zeatin riboside monophosphate in the unknownCompartment1. isopentenyladenosine-5'-monophosphate,NADPH---hemoprotein reductase:oxygen oxidoreductase (trans-zeatin-riboside-monophosphate-forming), encoded by TGME49_315770. Included by getKEGGModelForOrganism (using HMMs)
- Oxygen + [Reduced NADPH---hemoprotein reductase] + Isopentenyladenosine-5'-triphosphate <-> H2O + [Oxidized NADPH---hemoprotein reductase] + trans-Zeatin riboside triphosphate in the unknownCompartment1. isopentenyladenosine-5'-triphosphate,NADPH---hemoprotein reductase:oxygen oxidoreductase (trans-zeatin-riboside-triphosphate-forming), encoded by TGME49_315770. Included by getKEGGModelForOrganism (using HMMs)
- ATP + Dimethylallyl diphosphate <-> Diphosphate + Isopentenyladenosine-5'-triphosphate in the unknownCompartment1. 2-Isopentenyl-diphosphate:ATP delta2-isopentenyltransferase;, encoded by TGME49_312520. Included by getKEGGModelForOrganism (using HMMs)
- ADP + Dimethylallyl diphosphate -> Diphosphate + Isopentenyladenosine-5'-diphosphate in the unknownCompartment1. 2-Isopentenyl-diphosphate:ADP delta2-isopentenyltransferase;, encoded by TGME49_312520. Included by getKEGGModelForOrganism (using HMMs)
- Oxygen + [Reduced NADPH---hemoprotein reductase] + Isopentenyladenosine-5'-diphosphate -> H2O + [Oxidized NADPH---hemoprotein reductase] + trans-Zeatin riboside diphosphate in the unknownCompartment1. isopentenyladenosine-5'-diphosphate,NADPH---hemoprotein reductase:oxygen oxidoreductase (trans-zeatin-riboside-diphosphate-forming), encoded by TGME49_315770. Included by getKEGGModelForOrganism (using HMMs)